469378.5 (emmamglass/ProbioticsAndWomensHealth): Fatty acid biosynthesis
Organism: Cryptobacterium curtum DSM 15641
35 reactions and 12 genes.
The model file names no subsystems; reactions are grouped by the subsystem or pathway that their identifiers have in BiGG, VMH, KEGG or MetaCyc, so a group may be only a fragment of its pathway.
The model names genes by KEGG entries, such as bli:BL01325. These are probably homologs, not this organism's own genes.

1. Acyl-Coenzyme A Ligase (rxn37337_c), EC 6.2.1.3
   CoA + Palmitate + ATP → Palmitoyl-CoA + PPi + AMP + H+  (cytosol)
   Genes: bli:BL01325 or ele:Elen_2879

2. ACCOACr (rxn38011_c), EC 6.4.1.2
   Acetyl-CoA + H2CO3 + ATP → ADP + Malonyl-CoA + Phosphate + H+  (cytosol)
   Genes: ccu:Ccur_01980 or ccu:Ccur_01970 or ccu:Ccur_05230 or lfr:LC40_0226

3. FabD (rxn30156_c), EC 2.3.1.39, 2.3.1.85, 2.3.1.86
   H+ + Malonyl-CoA + ACP ⇌ CoA + Malonyl-acyl-carrierprotein-  (cytosol)
   Genes: ccu:Ccur_11140

4. 3-oxo-hexanoyl-[acyl-carrier protein] synthase (rxn38482_c), EC 2.3.1.179, 2.3.1.180, 2.3.1.41
   Malonyl-acyl-carrierprotein- + Butyryl-ACP ⇌ ACP + CO2 + 3-Oxohexanoyl-[acp]  (cytosol)
   Genes: ccu:Ccur_11120

5. 3-Hydroxyhexanoyl-[Acyl-Carrier Protein] Reductase (rxn38484_c), EC 1.1.1.100, 2.3.1.85, 2.3.1.86
   NADP + D-3-Hydroxyhexanoyl-[acp] ⇌ 3-Oxohexanoyl-[acp] + NADPH  (cytosol)
   Genes: ccu:Ccur_11130

6. 3-oxoacyl-[acyl-carrier-protein] synthase (rxn31276_c), EC 2.3.1.179, 2.3.1.180, 2.3.1.41
   Myristoyl-ACP + Malonyl-acyl-carrierprotein- ⇌ CO2 + 3-oxohexadecanoyl-acp + ACP  (cytosol)
   Genes: ccu:Ccur_11120

7. (3R)-3-Hydroxypalmitoyl-[acyl-carrier-protein]:NADP+ oxidoreductase (rxn31257_c), EC 1.1.1.100, 2.3.1.85, 2.3.1.86
   NADP + 2 H+ + R-3-hydroxypalmitoyl-acyl-carrierprotein- ⇌ 3-oxohexadecanoyl-acp + NADPH  (cytosol)
   Genes: ccu:Ccur_11130

8. 3-oxo-decanoyl-[acyl-carrier protein] synthase (rxn38486_c), EC 2.3.1.179, 2.3.1.180, 2.3.1.41
   Octanoyl-ACP + Malonyl-acyl-carrierprotein- ⇌ CO2 + 3-oxodecanoyl-acp + ACP  (cytosol)
   Genes: ccu:Ccur_11120

9. (3R)-3-Hydroxydecanoyl-[acyl-carrier-protein]:NADP+ oxidoreductase (rxn31255_c), EC 1.1.1.100, 2.3.1.85, 2.3.1.86
   NADP + (R)-3-Hydroxydecanoyl-[acyl-carrier protein] ⇌ 3-oxodecanoyl-acp + NADPH + H+  (cytosol)
   Genes: ccu:Ccur_11130

10. Beta-Ketoacyl-Acp Synthetase (rxn38490_c), EC 2.3.1.179, 2.3.1.180, 2.3.1.41
   Dodecanoyl-ACP + Malonyl-acyl-carrierprotein- ⇌ CO2 + 3-oxotetradecanoyl-acp + ACP  (cytosol)
   Genes: ccu:Ccur_11120

11. 3-Oxo-Meristoyl-[Acyl-Carrier Protein] Reductase (rxn38492_c), EC 1.1.1.100, 2.3.1.85, 2.3.1.86
   NADP + HMA ⇌ 3-oxotetradecanoyl-acp + NADPH  (cytosol)
   Genes: ccu:Ccur_11130

12. 3-oxo-octanoyl-[acyl-carrier protein] synthase (rxn38485_c), EC 2.3.1.179, 2.3.1.180, 2.3.1.41
   H+ + Hexanoyl-ACP + Malonyl-acyl-carrierprotein- ⇌ CO2 + 3-oxooctanoyl-acp + ACP  (cytosol)
   Genes: ccu:Ccur_11120

13. (3R)-3-Hydroxyoctanoyl-[acyl-carrier-protein]:NADP+ oxidoreductase (rxn31256_c), EC 1.1.1.100, 2.3.1.85, 2.3.1.86
   NADP + (R)-3-Hydroxyoctanoyl-[acyl-carrier protein] ⇌ 3-oxooctanoyl-acp + NADPH + H+  (cytosol)
   Genes: ccu:Ccur_11130

14. Acetoacetyl-[Acyl-Carrier Protein] Synthase (rxn37965_c), EC 2.3.1.179, 2.3.1.180, 2.3.1.41
   Acetyl-ACP + Malonyl-acyl-carrierprotein- ⇌ CO2 + Acetoacetyl-ACP + ACP  (cytosol)
   Genes: ccu:Ccur_11120

15. (3R)-3-Hydroxybutanoyl-[acyl-carrier protein]:NADP+ oxidoreductase (rxn31254_c), EC 1.1.1.100, 2.3.1.85, 2.3.1.86
   NADP + (R)-3-Hydroxybutanoyl-[acyl-carrier protein] ⇌ Acetoacetyl-ACP + NADPH  (cytosol)
   Genes: ccu:Ccur_11130

16. 3-oxo-dodecanoyl-[acyl-carrier protein] synthase (rxn38487_c), EC 2.3.1.179, 2.3.1.180, 2.3.1.41
   Decanoyl-ACP + Malonyl-acyl-carrierprotein- ⇌ CO2 + 3-oxododecanoyl-acp + ACP  (cytosol)
   Genes: ccu:Ccur_11120

17. 3-Oxo-Dodecanoyl-[Acyl-Carrier Protein] Reductase (rxn38489_c), EC 1.1.1.100, 2.3.1.85, 2.3.1.86
   NADP + D-3-Hydroxydodecanoyl-[acp] ⇌ 3-oxododecanoyl-acp + NADPH  (cytosol)
   Genes: ccu:Ccur_11130

18. 3-Oxoacyl-[Acyl-Carrier-Protein] Synthase Homolog (rxn30096_c), EC 2.3.1.-, 2.3.1.179, 2.3.1.41
   H+ + hexadecanoyl-acp + Malonyl-acyl-carrierprotein- ⇌ 3-Oxostearoyl-[acp] + CO2 + ACP  (cytosol)
   Genes: ccu:Ccur_11120

19. Fatty-Acyl-Acp Hydrolase (N-C8:0) (rxn34727_c), EC 3.1.2.-, 3.1.2.14
   H2O + Octanoyl-ACP ⇌ octanoate + H+ + ACP  (cytosol)
   Genes: ddt:AAY81_06220

20. Fatty-Acyl-Acp Hydrolase (N-C10:0) (rxn34719_c), EC 3.1.2.-, 3.1.2.14
   H2O + Decanoyl-ACP ⇌ Decanoate + H+ + ACP  (cytosol)
   Genes: ddt:AAY81_06220

21. 3.1.2.21-RXN (rxn37968_c), EC 3.1.2.14
   H2O + Dodecanoyl-ACP ⇌ ddca + H+ + ACP  (cytosol)
   Genes: ddt:AAY81_06220

22. Fatty-Acid Synthase (rxn31323_c), EC 2.3.1.85, 2.3.1.86, 4.2.1.58
   (R)-3-Hydroxyoctanoyl-[acyl-carrier protein] ⇌ (2E)-Octenoyl-[acp] + H2O  (cytosol)
   Genes: ccu:Ccur_11110

23. Trans Oct-2-Enoyl-[Acp] Reductase (rxn25746_c), EC 1.3.1.9, 2.3.1.86
   Octanoyl-ACP + NAD ⇌ NADH + H+ + (2E)-Octenoyl-[acp]  (cytosol)
   Genes: ccu:Ccur_11150

24. Fatty-Acid Synthase (rxn31322_c), EC 2.3.1.85, 2.3.1.86, 4.2.1.58
   D-3-Hydroxyhexanoyl-[acp] ⇌ (2E)-Hexenoyl-[acp] + H2O  (cytosol)
   Genes: ccu:Ccur_11110

25. Trans Hex-2-Enoyl-[Acp]-Reductase (rxn25745_c), EC 1.3.1.9, 2.3.1.86
   Hexanoyl-ACP + NAD ⇌ NADH + H+ + (2E)-Hexenoyl-[acp]  (cytosol)
   Genes: ccu:Ccur_11150

26. Fatty-Acid Synthase (rxn31324_c), EC 2.3.1.85, 2.3.1.86, 4.2.1.58
   (R)-3-Hydroxydecanoyl-[acyl-carrier protein] ⇌ (2E)-Decenoyl-[acp] + H2O + H+  (cytosol)
   Genes: ccu:Ccur_11110

27. 2enoyl-acp reductase (c10:0) (rxn31272_c), EC 1.3.1.9, 2.3.1.86
   Decanoyl-ACP + NAD ⇌ NADH + 2 H+ + (2E)-Decenoyl-[acp]  (cytosol)
   Genes: ccu:Ccur_11150

28. Crotonoyl-[Acyl-Carrier-Protein] Hydratase (rxn31321_c), EC 4.2.1.58
   (R)-3-Hydroxybutanoyl-[acyl-carrier protein] ⇌ But-2-enoyl-[acyl-carrier protein] + H2O  (cytosol)
   Genes: ccu:Ccur_11110

29. 2enoyl-acp reductase (c4:0) (rxn31253_c), EC 1.3.1.9, 2.3.1.86
   Butyryl-ACP + NAD ⇌ NADH + 2 H+ + But-2-enoyl-[acyl-carrier protein]  (cytosol)
   Genes: ccu:Ccur_11150

30. Fatty-Acid Synthase (rxn31325_c), EC 2.3.1.85, 2.3.1.86, 4.2.1.58
   D-3-Hydroxydodecanoyl-[acp] ⇌ (2E)-Dodecenoyl-[acp] + H2O  (cytosol)
   Genes: ccu:Ccur_11110

31. Trans Dodec-2-Enoyl-[Acp] Reductase (rxn25749_c), EC 1.3.1.9, 2.3.1.86
   Dodecanoyl-ACP + NAD ⇌ NADH + 2 H+ + (2E)-Dodecenoyl-[acp]  (cytosol)
   Genes: ccu:Ccur_11150

32. Fatty-Acid Synthase (rxn31326_c), EC 2.3.1.85, 2.3.1.86, 4.2.1.59
   HMA ⇌ (2E)-Tetradecenoyl-[acp] + H2O  (cytosol)
   Genes: ccu:Ccur_11110

33. C-acyltransferase(decarboxylating, oxoacyl- and enoyl-reducing) (rxn31275_c), EC 1.3.1.9, 2.3.1.86
   Myristoyl-ACP + NAD ⇌ NADH + 2 H+ + (2E)-Tetradecenoyl-[acp]  (cytosol)
   Genes: ccu:Ccur_11150

34. Fatty-Acid Synthase (rxn31327_c), EC 2.3.1.85, 2.3.1.86, 4.2.1.61
   R-3-hydroxypalmitoyl-acyl-carrierprotein- + 2 H+ ⇌ (2E)-Hexadecenoyl-[acp] + H2O  (cytosol)
   Genes: ccu:Ccur_11110

35. 2enoyl-acp reductase (c16:0) (rxn31277_c), EC 1.3.1.9, 2.3.1.86
   hexadecanoyl-acp + NAD ⇌ NADH + H+ + (2E)-Hexadecenoyl-[acp]  (cytosol)
   Genes: ccu:Ccur_11150